One subsystem of AGORA2 Lactobacillus salivarius NIAS840, a genome-scale metabolic model of Lactobacillus salivarius NIAS840, version 2.01: 10 reactions and 6 genes.
Reactions are grouped by the subsystem they have in other AGORA2 strains.

1. 3-deoxy-D-arabino-heptulosonate 7-phosphate synthetase, EC 4.1.2.15
   D-Erythrose 4-phosphate + H2O + Phosphoenolpyruvate => 2-Dehydro-3-deoxy-D-arabino-heptonate 7-phosphate + phosphate  (cytoplasm)
   MetaNetX MNXR1486

2. 3-dehydroquinate synthase, EC 4.2.3.4
   2-Dehydro-3-deoxy-D-arabino-heptonate 7-phosphate => 3-Dehydroquinate + phosphate  (cytoplasm)
   MetaNetX MNXR1594

3. 3-dehydroquinate dehydratase, irreversible, EC 4.2.1.10
   3-Dehydroquinate => 3-Dehydroshikimate + H2O  (cytoplasm)
   Genes: NIAS840_RS09140
   MetaNetX MNXR55233

4. shikimate dehydrogenase, EC 1.1.1.25
   3-Dehydroshikimate + H+ + NADPH <=> NADP+ + Shikimate  (cytoplasm)
   MetaNetX MNXR55917

5. shikimate kinase, EC 2.7.1.71
   ATP + Shikimate => ADP + H+ + Shikimate 5-phosphate  (cytoplasm)
   MetaNetX MNXR4842

6. 3-phosphoshikimate 1-carboxyvinyltransferase, EC 2.5.1.19
   Phosphoenolpyruvate + Shikimate 5-phosphate <=> 5-O-(1-Carboxyvinyl)-3-phosphoshikimate + phosphate  (cytoplasm)
   MetaNetX MNXR4464

7. chorismate synthase, EC 4.2.3.5
   5-O-(1-Carboxyvinyl)-3-phosphoshikimate => chorismate + phosphate  (cytoplasm)
   MetaNetX MNXR1160

8. 3,4-Dihydroxy-L-phenylalanine:2-oxoglutarate aminotransferase
   2 L-dopa + 2 2-Oxoglutarate <=> 2 3-(4-hydroxyphenyl)pyruvate + 2 L-glutamate + O2  (cytoplasm)
   Genes: WP_003705035.1

9. Phenylalanine Transaminase, EC 2.6.1.1, 2.6.1.42, 2.6.1.5, 2.6.1.57, 2.6.1.58, 2.6.1.9
   2-Oxoglutarate + L-phenylalanine <=> L-glutamate + keto-phenylpyruvate  (cytoplasm)
   Genes: 1029822.3.1137_21.peg or 1029822.3.468_21.peg or 1029822.3.48_18.peg or 1029822.3.54_21.peg
   Rhea 25155; KEGG R00694; MetaNetX MNXR102631

10. L-arogenate:2-oxoglutarate aminotransferase, EC 2.6.1.57
   L-Arogenate + Oxaloacetate <=> L-aspartate + Prephenate  (cytoplasm)
   Genes: 1029822.3.1137_21.peg or 1029822.3.468_21.peg or 1029822.3.48_18.peg or 1029822.3.54_21.peg
   MetaNetX MNXR8691

Subsystem: Phenylalanine metabolism